BC (cumbof/muODE): pyridoxal 5'-phosphate biosynthesis I
Organism: an organism or community that the file does not name
13 reactions and 8 genes.

- H2O + O2 + Pyridoxamine phosphate → NH3 + H2O2 + Pyridoxal phosphate in the cytosol. Pyridoxamine-5'-phosphate:oxygen oxidoreductase (deaminating) (EC 1.4.3.5), encoded by CP022412_2_3175. KEGG R00277; MetaNetX MNXR103355.
- NAD + Pyridoxine phosphate ⇌ H+ + NADH + Pyridoxal phosphate in the cytosol. pyridoxine 5'-phosphate oxidase (anaerboic (EC 1.4.3.5), encoded by CP022412_2_3175.
- H2O + O2 + PM → NH3 + H2O2 + Pyridoxal in the cytosol. Pyridoxamine:oxygen oxidoreductase (deaminating) (EC 1.4.3.5), encoded by CP022412_2_3175. KEGG R01710; MetaNetX MNXR103367.
- O2 + Pyridoxol → H2O2 + Pyridoxal in the cytosol. Pyridoxine:oxygen oxidoreductase (deaminating) (EC 1.4.3.5), encoded by CP022412_2_3175. KEGG R01711; MetaNetX MNXR103363.
- H2O + NAD + D-Erythrose4-phosphate ⇌ 2 H+ + NADH + 4-Phosphoerythronate in the cytosol. D-erythrose 4-phosphate:NAD+ oxidoreductase (EC 1.2.1.72), encoded by CP022412_2_1499. KEGG R01825; MetaNetX MNXR97842.
- NAD + 4-Phosphoerythronate ⇌ H+ + NADH + 2-Oxo-3-hydroxy-4-phosphobutanoate in the cytosol. 4-phospho-D-erythronate:NAD+ 2-oxidoreductase (EC 1.1.1.290), encoded by CP022412_2_853. KEGG R04210; MetaNetX MNXR102495.
- 2-Oxoglutarate + 4-(Phosphonooxy)-threonine ⇌ L-Glutamate + 2-Oxo-3-hydroxy-4-phosphobutanoate in the cytosol. O-Phospho-4-hydroxy-L-threonine:2-oxoglutarate aminotransferase (EC 2.6.1.52), encoded by CP022412_2_2293. KEGG R05085; MetaNetX MNXR102169.
- 2-Oxoglutarate + phosphoserine ⇌ L-Glutamate + 3-Phosphonooxypyruvate in the cytosol. 3-Phosphoserine:2-oxoglutarate aminotransferase (EC 2.6.1.52), encoded by CP022412_2_2293. KEGG R04173; MetaNetX MNXR103225.
- Pyruvate + H+ + Glyceraldehyde3-phosphate → CO2 + 1-deoxy-D-xylulose5-phosphate in the cytosol. 1-Deoxy-D-xylulose-5-phosphate pyruvate-lyase (carboxylating) (EC 2.2.1.7), encoded by CP022412_2_1372 or CP022412_2_3008. KEGG R05636; MetaNetX MNXR97831.
- 1-deoxy-D-xylulose5-phosphate + 3-Amino-2-oxopropyl phosphate → H+ + 2 H2O + Phosphate + Pyridoxine phosphate in the cytosol. pyridoxine 5'-phosphate synthase (EC 2.6.99.2), encoded by CP022412_2_1228. KEGG R05838; MetaNetX MNXR109875.
- O2 + Pyridoxine phosphate → H2O2 + Pyridoxal phosphate in the cytosol. Pyridoxine 5-phosphate:oxygen oxidoreductase (deaminating) (EC 1.4.3.5), encoded by CP022412_2_3175. KEGG R00278; MetaNetX MNXR102438.
- NAD + 4-(Phosphonooxy)-threonine ⇌ H+ + NADH + 2-Amino-3-oxo-4-phosphonooxybutyrate in the cytosol. NAD-dependent threonine 4-phosphate dehydrogenase (EC 1.1.1.262), encoded by CP022412_2_1603. KEGG R05681; MetaNetX MNXR109761.
- NAD + 4-(Phosphonooxy)-threonine → CO2 + NADH + 3-Amino-2-oxopropyl phosphate in the cytosol. 4-(phosphonooxy)threonine:NAD oxidoreductase (EC 1.1.1.262), encoded by CP022412_2_1603. KEGG R05837; MetaNetX MNXR109874.

Genes: CP022412_2_3175, CP022412_2_1499, CP022412_2_2293, CP022412_2_853, CP022412_2_1372, CP022412_2_3008, CP022412_2_1603, CP022412_2_1228